Transport, extracellular in Lachnoclostridium nov ERR171273 (part 2 of 2)
Subsystem of AGORA2 Lachnoclostridium nov ERR171273, a genome-scale metabolic model of Lachnoclostridium nov ERR171273, version 2.01. It holds 128 reactions and 119 genes.
Reactions are grouped by the subsystem they have in other AGORA2 strains.

58. Transport of Glycylleucine by the Apical Pept1 Amino Acid Transporters
   Glycylleucine [extracellular] + H+ [extracellular] -> Glycylleucine [cytoplasm] + H+ [cytoplasm]
   Genes: ERR171273.contigs.RAST.CDS.3077 or ERR171273.contigs.RAST.CDS.439 or ERR171273.contigs.RAST.CDS.1676 or ERR171273.contigs.RAST.CDS.1994 or ERR171273.contigs.RAST.CDS.1532 or ERR171273.contigs.RAST.CDS.69 or ERR171273.contigs.RAST.CDS.67 or ERR171273.contigs.RAST.CDS.1996 or ERR171273.contigs.RAST.CDS.1678 or ERR171273.contigs.RAST.CDS.3079 or ERR171273.contigs.RAST.CDS.1995 or ERR171273.contigs.RAST.CDS.1533 or ERR171273.contigs.RAST.CDS.438 or ERR171273.contigs.RAST.CDS.3078 or ERR171273.contigs.RAST.CDS.1677 or ERR171273.contigs.RAST.CDS.2501 or ERR171273.contigs.RAST.CDS.3169 or ERR171273.contigs.RAST.CDS.3081 or ERR171273.contigs.RAST.CDS.1680 or ERR171273.contigs.RAST.CDS.65 or ERR171273.contigs.RAST.CDS.1536 or ERR171273.contigs.RAST.CDS.1998

59. Glycyl-L-methionine transport via ABC system
   ATP [cytoplasm] + Glycyl-L-methionine [extracellular] + H2O [cytoplasm] -> ADP [cytoplasm] + Glycyl-L-methionine [cytoplasm] + H+ [cytoplasm] + phosphate [cytoplasm]
   Genes: ERR171273.contigs.RAST.CDS.439 or ERR171273.contigs.RAST.CDS.3077 or ERR171273.contigs.RAST.CDS.69 or ERR171273.contigs.RAST.CDS.1994 or ERR171273.contigs.RAST.CDS.1532 or ERR171273.contigs.RAST.CDS.1676 or ERR171273.contigs.RAST.CDS.1678 or ERR171273.contigs.RAST.CDS.3079 or ERR171273.contigs.RAST.CDS.1996 or ERR171273.contigs.RAST.CDS.67 or ERR171273.contigs.RAST.CDS.1677 or ERR171273.contigs.RAST.CDS.3078 or ERR171273.contigs.RAST.CDS.1533 or ERR171273.contigs.RAST.CDS.438 or ERR171273.contigs.RAST.CDS.1995 or ERR171273.contigs.RAST.CDS.2501 or ERR171273.contigs.RAST.CDS.3169 or ERR171273.contigs.RAST.CDS.3081 or ERR171273.contigs.RAST.CDS.1536 or ERR171273.contigs.RAST.CDS.65 or ERR171273.contigs.RAST.CDS.1680 or ERR171273.contigs.RAST.CDS.1998

60. Glycyl-L-phenylalanine transport via ABC system
   ATP [cytoplasm] + Glycylphenylalanine [extracellular] + H2O [cytoplasm] -> ADP [cytoplasm] + Glycylphenylalanine [cytoplasm] + H+ [cytoplasm] + phosphate [cytoplasm]
   Genes: ERR171273.contigs.RAST.CDS.1994 or ERR171273.contigs.RAST.CDS.69 or ERR171273.contigs.RAST.CDS.1532 or ERR171273.contigs.RAST.CDS.1676 or ERR171273.contigs.RAST.CDS.439 or ERR171273.contigs.RAST.CDS.3077 or ERR171273.contigs.RAST.CDS.1996 or ERR171273.contigs.RAST.CDS.67 or ERR171273.contigs.RAST.CDS.1678 or ERR171273.contigs.RAST.CDS.3079 or ERR171273.contigs.RAST.CDS.3078 or ERR171273.contigs.RAST.CDS.1677 or ERR171273.contigs.RAST.CDS.1995 or ERR171273.contigs.RAST.CDS.1533 or ERR171273.contigs.RAST.CDS.438 or ERR171273.contigs.RAST.CDS.2501 or ERR171273.contigs.RAST.CDS.3169 or ERR171273.contigs.RAST.CDS.3081 or ERR171273.contigs.RAST.CDS.65 or ERR171273.contigs.RAST.CDS.1680 or ERR171273.contigs.RAST.CDS.1536 or ERR171273.contigs.RAST.CDS.1998

61. Glycyl-L-proline transport via ABC system
   ATP [cytoplasm] + Glycylproline [extracellular] + H2O [cytoplasm] -> ADP [cytoplasm] + Glycylproline [cytoplasm] + H+ [cytoplasm] + phosphate [cytoplasm]
   Genes: ERR171273.contigs.RAST.CDS.439 or ERR171273.contigs.RAST.CDS.3077 or ERR171273.contigs.RAST.CDS.1994 or ERR171273.contigs.RAST.CDS.69 or ERR171273.contigs.RAST.CDS.1532 or ERR171273.contigs.RAST.CDS.1676 or ERR171273.contigs.RAST.CDS.1678 or ERR171273.contigs.RAST.CDS.3079 or ERR171273.contigs.RAST.CDS.67 or ERR171273.contigs.RAST.CDS.1996 or ERR171273.contigs.RAST.CDS.1533 or ERR171273.contigs.RAST.CDS.438 or ERR171273.contigs.RAST.CDS.1995 or ERR171273.contigs.RAST.CDS.1677 or ERR171273.contigs.RAST.CDS.3078 or ERR171273.contigs.RAST.CDS.2501 or ERR171273.contigs.RAST.CDS.1998 or ERR171273.contigs.RAST.CDS.1536 or ERR171273.contigs.RAST.CDS.1680 or ERR171273.contigs.RAST.CDS.65 or ERR171273.contigs.RAST.CDS.3081 or ERR171273.contigs.RAST.CDS.3169

62. Glycyl-L-tyrosine transport via ABC system
   ATP [cytoplasm] + Glycyl-L-tyrosine [extracellular] + H2O [cytoplasm] -> ADP [cytoplasm] + Glycyl-L-tyrosine [cytoplasm] + H+ [cytoplasm] + phosphate [cytoplasm]
   Genes: ERR171273.contigs.RAST.CDS.3077 or ERR171273.contigs.RAST.CDS.439 or ERR171273.contigs.RAST.CDS.1676 or ERR171273.contigs.RAST.CDS.1994 or ERR171273.contigs.RAST.CDS.69 or ERR171273.contigs.RAST.CDS.1532 or ERR171273.contigs.RAST.CDS.67 or ERR171273.contigs.RAST.CDS.1996 or ERR171273.contigs.RAST.CDS.3079 or ERR171273.contigs.RAST.CDS.1678 or ERR171273.contigs.RAST.CDS.438 or ERR171273.contigs.RAST.CDS.1533 or ERR171273.contigs.RAST.CDS.1995 or ERR171273.contigs.RAST.CDS.1677 or ERR171273.contigs.RAST.CDS.3078 or ERR171273.contigs.RAST.CDS.2501 or ERR171273.contigs.RAST.CDS.1998 or ERR171273.contigs.RAST.CDS.1536 or ERR171273.contigs.RAST.CDS.65 or ERR171273.contigs.RAST.CDS.1680 or ERR171273.contigs.RAST.CDS.3081 or ERR171273.contigs.RAST.CDS.3169

63. glycine reversible transport via sodium symport
   Glycine [extracellular] + Sodium [extracellular] <-> Glycine [cytoplasm] + Sodium [cytoplasm]
   Genes: ERR171273.contigs.RAST.CDS.1107 or ERR171273.contigs.RAST.CDS.281

64. H2O Transport via Diffusion
   H2O [extracellular] <-> H2O [cytoplasm]

65. Heme transport via ABC system, EC 3.6.3.41
   ATP [cytoplasm] + H2O [cytoplasm] + Protoheme [extracellular] -> ADP [cytoplasm] + H+ [cytoplasm] + Protoheme [cytoplasm] + phosphate [cytoplasm]

66. hexanesulfonate transport via ABC system
   ATP [cytoplasm] + H2O [cytoplasm] + hexanesulfonate [extracellular] -> ADP [cytoplasm] + H+ [cytoplasm] + hexanesulfonate [cytoplasm] + phosphate [cytoplasm]
   Genes: ERR171273.contigs.RAST.CDS.1239 and unknown gene and ERR171273.contigs.RAST.CDS.1235

67. Mercury (Hg+2) ABC transporter
   ATP [cytoplasm] + H2O [cytoplasm] + Hg2+ [cytoplasm] -> ADP [cytoplasm] + H+ [cytoplasm] + Hg2+ [extracellular] + phosphate [cytoplasm]
   Genes: ERR171273.contigs.RAST.CDS.873 or ERR171273.contigs.RAST.CDS.875 or ERR171273.contigs.RAST.CDS.1332

68. L-histidine transport via ABC system, EC 3.6.3.21
   ATP [cytoplasm] + H2O [cytoplasm] + L-histidine [extracellular] -> ADP [cytoplasm] + H+ [cytoplasm] + L-histidine [cytoplasm] + phosphate [cytoplasm]
   Genes: ERR171273.contigs.RAST.CDS.1103

69. Hypoxanthine Transport
   Hypoxanthine [extracellular] <-> Hypoxanthine [cytoplasm]
   Genes: ERR171273.contigs.RAST.CDS.626

70. L-isoleucine reversible transport via proton symport
   H+ [extracellular] + L-isoleucine [extracellular] <-> H+ [cytoplasm] + L-isoleucine [cytoplasm]
   Genes: ERR171273.contigs.RAST.CDS.2770 or ERR171273.contigs.RAST.CDS.2817 or ERR171273.contigs.RAST.CDS.2816

71. isethionate transport via ABC system
   ATP [cytoplasm] + H2O [cytoplasm] + Isethionic acid [extracellular] -> ADP [cytoplasm] + H+ [cytoplasm] + Isethionic acid [cytoplasm] + phosphate [cytoplasm]
   Genes: ERR171273.contigs.RAST.CDS.1235 and unknown gene and ERR171273.contigs.RAST.CDS.1239

72. L-cysteate transport via ABC system
   L-cysteate(1-) [extracellular] + ATP [cytoplasm] + H2O [cytoplasm] -> L-cysteate(1-) [cytoplasm] + ADP [cytoplasm] + H+ [cytoplasm] + phosphate [cytoplasm]
   Genes: ERR171273.contigs.RAST.CDS.1235 and unknown gene and ERR171273.contigs.RAST.CDS.1239

73. L-leucine reversible transport via proton symport
   H+ [extracellular] + L-leucine [extracellular] <-> H+ [cytoplasm] + L-leucine [cytoplasm]
   Genes: ERR171273.contigs.RAST.CDS.2770 or ERR171273.contigs.RAST.CDS.2817 or ERR171273.contigs.RAST.CDS.2816

74. L-Lactate Reversible Transport via Proton Symport
   H+ [extracellular] + L-lactate [extracellular] <-> H+ [cytoplasm] + L-lactate [cytoplasm]
   Genes: ERR171273.contigs.RAST.CDS.1400

75. maltohexaose transport via ABC system
   ATP [cytoplasm] + H2O [cytoplasm] + Maltohexaose [extracellular] -> ADP [cytoplasm] + H+ [cytoplasm] + Maltohexaose [cytoplasm] + phosphate [cytoplasm]
   Genes: ERR171273.contigs.RAST.CDS.3204 or ERR171273.contigs.RAST.CDS.2637 or ERR171273.contigs.RAST.CDS.3205 or ERR171273.contigs.RAST.CDS.2638 or ERR171273.contigs.RAST.CDS.2028

76. Maltotriose transport via ABC system, EC 3.6.3
   ATP [cytoplasm] + H2O [cytoplasm] + maltotriose [extracellular] -> ADP [cytoplasm] + H+ [cytoplasm] + maltotriose [cytoplasm] + phosphate [cytoplasm]
   Genes: (ERR171273.contigs.RAST.CDS.3205 or ERR171273.contigs.RAST.CDS.2638 or ERR171273.contigs.RAST.CDS.2028) and (ERR171273.contigs.RAST.CDS.3204 or ERR171273.contigs.RAST.CDS.2637) and unknown genes

77. maltose transport via ABC system, EC 3.6.3.19
   ATP [cytoplasm] + H2O [cytoplasm] + Maltose [extracellular] -> ADP [cytoplasm] + H+ [cytoplasm] + Maltose [cytoplasm] + phosphate [cytoplasm]
   Genes: (ERR171273.contigs.RAST.CDS.1154 and ERR171273.contigs.RAST.CDS.1153 and unknown gene) or ERR171273.contigs.RAST.CDS.3020 or ((ERR171273.contigs.RAST.CDS.2028 or ERR171273.contigs.RAST.CDS.3205 or ERR171273.contigs.RAST.CDS.2638) and (ERR171273.contigs.RAST.CDS.3204 or ERR171273.contigs.RAST.CDS.2637) and unknown gene)

78. maltose transport via PEP:Pyr PTS
   Maltose [extracellular] + Phosphoenolpyruvate [cytoplasm] -> Maltose 6-phosphate [cytoplasm] + Pyruvate [cytoplasm]
   Genes: (ERR171273.contigs.RAST.CDS.627 or ERR171273.contigs.RAST.CDS.632) and unknown genes and ERR171273.contigs.RAST.CDS.2034

79. D-mannose transport via PEP:Pyr PTS
   D-Mannose [extracellular] + Phosphoenolpyruvate [cytoplasm] -> D-Mannose 6-phosphate [cytoplasm] + Pyruvate [cytoplasm]
   Genes: ERR171273.contigs.RAST.CDS.2034 and (ERR171273.contigs.RAST.CDS.632 or ERR171273.contigs.RAST.CDS.627) and unknown genes

80. L-methionyl-L-alanine transport via ABC system
   ATP [cytoplasm] + H2O [cytoplasm] + L-methionyl-L-alanine [extracellular] -> ADP [cytoplasm] + H+ [cytoplasm] + L-methionyl-L-alanine [cytoplasm] + phosphate [cytoplasm]
   Genes: ERR171273.contigs.RAST.CDS.1994 or ERR171273.contigs.RAST.CDS.69 or ERR171273.contigs.RAST.CDS.1532 or ERR171273.contigs.RAST.CDS.1676 or ERR171273.contigs.RAST.CDS.439 or ERR171273.contigs.RAST.CDS.3077 or ERR171273.contigs.RAST.CDS.1996 or ERR171273.contigs.RAST.CDS.67 or ERR171273.contigs.RAST.CDS.1678 or ERR171273.contigs.RAST.CDS.3079 or ERR171273.contigs.RAST.CDS.3078 or ERR171273.contigs.RAST.CDS.1677 or ERR171273.contigs.RAST.CDS.1995 or ERR171273.contigs.RAST.CDS.1533 or ERR171273.contigs.RAST.CDS.438 or ERR171273.contigs.RAST.CDS.2501 or ERR171273.contigs.RAST.CDS.3081 or ERR171273.contigs.RAST.CDS.3169 or ERR171273.contigs.RAST.CDS.1998 or ERR171273.contigs.RAST.CDS.65 or ERR171273.contigs.RAST.CDS.1680 or ERR171273.contigs.RAST.CDS.1536

81. D-methionine transport via ABC system
   ATP [cytoplasm] + H2O [cytoplasm] + D-Methionine [extracellular] -> ADP [cytoplasm] + H+ [cytoplasm] + D-Methionine [cytoplasm] + phosphate [cytoplasm]
   Genes: ERR171273.contigs.RAST.CDS.1493 and unknown gene and ERR171273.contigs.RAST.CDS.1491

82. L-methionine S-oxide transport via ABC system
   ATP [cytoplasm] + H2O [cytoplasm] + L-Methionine Sulfoxide [extracellular] -> ADP [cytoplasm] + H+ [cytoplasm] + L-Methionine Sulfoxide [cytoplasm] + phosphate [cytoplasm]
   Genes: ERR171273.contigs.RAST.CDS.1493 and ERR171273.contigs.RAST.CDS.1491 and unknown gene

83. L-methionine R-oxide transport via ABC system
   ATP [cytoplasm] + H2O [cytoplasm] + L-methionine-R-sulfoxide [extracellular] -> ADP [cytoplasm] + H+ [cytoplasm] + L-methionine-R-sulfoxide [cytoplasm] + phosphate [cytoplasm]
   Genes: ERR171273.contigs.RAST.CDS.1491 and unknown gene and ERR171273.contigs.RAST.CDS.1493

84. L-methionine transport via ABC system
   ATP [cytoplasm] + H2O [cytoplasm] + L-methionine [extracellular] -> ADP [cytoplasm] + H+ [cytoplasm] + L-methionine [cytoplasm] + phosphate [cytoplasm]
   Genes: ERR171273.contigs.RAST.CDS.1491 and unknown gene and ERR171273.contigs.RAST.CDS.1493

85. magnesium transport via ABC system, EC 3.6.3.2
   ATP [cytoplasm] + H2O [cytoplasm] + magnesium [extracellular] -> ADP [cytoplasm] + H+ [cytoplasm] + magnesium [cytoplasm] + phosphate [cytoplasm]

86. Menaquinone secretion (menaquinone 7)
   Menaquinone 7 [extracellular] -> Menaquinone 7 [cytoplasm]

87. mannitol transport via PEP:Pyr PTS
   D-Mannitol [extracellular] + Phosphoenolpyruvate [cytoplasm] -> D-Mannitol 1-phosphate [cytoplasm] + Pyruvate [cytoplasm]
   Genes: unknown genes and (ERR171273.contigs.RAST.CDS.627 or ERR171273.contigs.RAST.CDS.632) and unknown gene and ERR171273.contigs.RAST.CDS.2034

88. manganese transport in via proton symport
   H+ [extracellular] + Mn2+ [extracellular] -> H+ [cytoplasm] + Mn2+ [cytoplasm]

89. MOPS transport via ABC system
   ATP [cytoplasm] + H2O [cytoplasm] + 3-(n-Morpholino)Propanesulfonic Acid [extracellular] -> ADP [cytoplasm] + H+ [cytoplasm] + 3-(n-Morpholino)Propanesulfonic Acid [cytoplasm] + phosphate [cytoplasm]
   Genes: ERR171273.contigs.RAST.CDS.1235 and ERR171273.contigs.RAST.CDS.1239 and unknown gene

90. methanesulfonate transport via ABC system (periplasm)
   ATP [cytoplasm] + H2O [cytoplasm] + methanesulfonate [extracellular] -> ADP [cytoplasm] + H+ [cytoplasm] + methanesulfonate [cytoplasm] + phosphate [cytoplasm]
   Genes: unknown gene and ERR171273.contigs.RAST.CDS.1239 and ERR171273.contigs.RAST.CDS.1235

91. Sodium Proton Antiporter (H:Na Is 1:1)
   H+ [extracellular] + Sodium [cytoplasm] <-> H+ [cytoplasm] + Sodium [extracellular]
   Genes: ERR171273.contigs.RAST.CDS.818 or ERR171273.contigs.RAST.CDS.2644 or (ERR171273.contigs.RAST.CDS.529 and (ERR171273.contigs.RAST.CDS.2644 or ERR171273.contigs.RAST.CDS.818))

92. Transport of Ammonium ion, EC 3.2.1.18
   Ammonium [extracellular] <-> Ammonium [cytoplasm]

93. NMN permease
   NMN [extracellular] -> NMN [cytoplasm]
   Genes: ERR171273.contigs.RAST.CDS.3160

94. nitrate transport via ABC system
   ATP [cytoplasm] + H2O [cytoplasm] + Nitrate [extracellular] -> ADP [cytoplasm] + H+ [cytoplasm] + Nitrate [cytoplasm] + phosphate [cytoplasm]
   Genes: ERR171273.contigs.RAST.CDS.2703

95. O2 transport in via diffusion
   O2 [extracellular] -> O2 [cytoplasm]

96. Octadecanoate transport via proton symport
   H+ [extracellular] + octadecanoate (n-C18:0) [extracellular] -> H+ [cytoplasm] + octadecanoate (n-C18:0) [cytoplasm]

97. Lead (Pb+2) ABC transporter
   ATP [cytoplasm] + H2O [cytoplasm] + Lead [cytoplasm] -> ADP [cytoplasm] + H+ [cytoplasm] + Lead [extracellular] + phosphate [cytoplasm]
   Genes: ERR171273.contigs.RAST.CDS.873 or ERR171273.contigs.RAST.CDS.1332 or ERR171273.contigs.RAST.CDS.875

98. L-phenylalanine reversible transport via proton symport
   H+ [extracellular] + L-phenylalanine [extracellular] <-> H+ [cytoplasm] + L-phenylalanine [cytoplasm]

99. phosphate transport via ABC system, EC 3.6.3.27
   ATP [cytoplasm] + H2O [cytoplasm] + phosphate [extracellular] -> ADP [cytoplasm] + H+ [cytoplasm] + 2 phosphate [cytoplasm]
   Genes: ERR171273.contigs.RAST.CDS.253 and ERR171273.contigs.RAST.CDS.256 and ERR171273.contigs.RAST.CDS.255 and ERR171273.contigs.RAST.CDS.254

100. PIt7ir
   3 Sodium [extracellular] + phosphate [extracellular] -> 3 Sodium [cytoplasm] + phosphate [cytoplasm]
   Genes: ERR171273.contigs.RAST.CDS.2249 or ERR171273.contigs.RAST.CDS.2849 or ERR171273.contigs.RAST.CDS.1947

101. Pantothenate sodium symporter
   Sodium [extracellular] + (R)-Pantothenate [extracellular] -> Sodium [cytoplasm] + (R)-Pantothenate [cytoplasm]
   Genes: ERR171273.contigs.RAST.CDS.617

102. L-proline transport via ABC system
   ATP [cytoplasm] + H2O [cytoplasm] + L-proline [extracellular] -> ADP [cytoplasm] + H+ [cytoplasm] + phosphate [cytoplasm] + L-proline [cytoplasm]
   Genes: ERR171273.contigs.RAST.CDS.1031

103. proline transporter
   Sodium [extracellular] + L-proline [extracellular] <-> Sodium [cytoplasm] + L-proline [cytoplasm]
   Genes: ERR171273.contigs.RAST.CDS.2342

104. Putrescine-ABC transport, EC 3.6.3.31
   ATP [cytoplasm] + H2O [cytoplasm] + Putrescine [extracellular] -> ADP [cytoplasm] + H+ [cytoplasm] + phosphate [cytoplasm] + Putrescine [cytoplasm]
   Genes: unknown genes and ERR171273.contigs.RAST.CDS.1140 and ERR171273.contigs.RAST.CDS.1141 and unknown gene and ERR171273.contigs.RAST.CDS.1142 and unknown gene

105. riboflavin transport in via proton symport reversible
   H+ [extracellular] + Riboflavin [extracellular] <-> H+ [cytoplasm] + Riboflavin [cytoplasm]
   Genes: ERR171273.contigs.RAST.CDS.1836 or ERR171273.contigs.RAST.CDS.1329

106. salicin transport via PEP:Pyr PTS
   Phosphoenolpyruvate [cytoplasm] + Salicin [extracellular] -> Pyruvate [cytoplasm] + Salicin 6-phosphate [cytoplasm]
   Genes: unknown gene and ERR171273.contigs.RAST.CDS.2034 and unknown gene and (ERR171273.contigs.RAST.CDS.632 or ERR171273.contigs.RAST.CDS.627) and unknown gene

107. D sorbitol transport via PEPPyr PTS
   Phosphoenolpyruvate [cytoplasm] + D-glucitol [extracellular] -> Pyruvate [cytoplasm] + D-Sorbitol 6-phosphate [cytoplasm]
   Genes: unknown gene and ERR171273.contigs.RAST.CDS.2034 and (ERR171273.contigs.RAST.CDS.627 or ERR171273.contigs.RAST.CDS.632) and unknown genes

108. Siroheme transport via ABC system
   ATP [cytoplasm] + H2O [cytoplasm] + Siroheme [extracellular] -> ADP [cytoplasm] + H+ [cytoplasm] + phosphate [cytoplasm] + Siroheme [cytoplasm]

109. sulfate transport in via proton symport
   H+ [extracellular] + sulfate [extracellular] <-> H+ [cytoplasm] + sulfate [cytoplasm]

110. spermidine transport via ABC system, EC 3.6.3.31
   ATP [cytoplasm] + H2O [cytoplasm] + Spermidine [extracellular] -> ADP [cytoplasm] + H+ [cytoplasm] + phosphate [cytoplasm] + Spermidine [cytoplasm]
   Genes: ERR171273.contigs.RAST.CDS.1142 and unknown genes and ERR171273.contigs.RAST.CDS.1141 and ERR171273.contigs.RAST.CDS.1140 and unknown genes

111. succinate transport via proton symport
   H+ [extracellular] + Succinate [extracellular] <-> H+ [cytoplasm] + Succinate [cytoplasm]

112. sucrose transport via PEP:Pyr PTS, EC 2.7.1.69
   Phosphoenolpyruvate [cytoplasm] + Sucrose [extracellular] -> Pyruvate [cytoplasm] + Sucrose 6-phosphate [cytoplasm]
   Genes: (ERR171273.contigs.RAST.CDS.632 or ERR171273.contigs.RAST.CDS.627) and unknown genes and ERR171273.contigs.RAST.CDS.2034

113. sulfoacetate transport via ABC system
   ATP [cytoplasm] + H2O [cytoplasm] + sulfoacetate [extracellular] -> ADP [cytoplasm] + H+ [cytoplasm] + phosphate [cytoplasm] + sulfoacetate [cytoplasm]
   Genes: ERR171273.contigs.RAST.CDS.1235 and unknown gene and ERR171273.contigs.RAST.CDS.1239

114. taurine transport via ABC system, EC 3.6.3.36
   ATP [cytoplasm] + H2O [cytoplasm] + Taurine [extracellular] -> ADP [cytoplasm] + H+ [cytoplasm] + phosphate [cytoplasm] + Taurine [cytoplasm]
   Genes: (ERR171273.contigs.RAST.CDS.1235 and unknown gene and ERR171273.contigs.RAST.CDS.1239) or ERR171273.contigs.RAST.CDS.2703

115. Thiamine Transport in via Proton Antiport
   H+ [cytoplasm] + Thiamin [extracellular] <-> H+ [extracellular] + Thiamin [cytoplasm]
   Genes: ERR171273.contigs.RAST.CDS.1408 or ERR171273.contigs.RAST.CDS.1406

116. trehalose transport via PEP:Pyr PTS, EC 2.7.1.69
   Phosphoenolpyruvate [cytoplasm] + Trehalose [extracellular] -> Pyruvate [cytoplasm] + alpha,alpha-Trehalose 6-phosphate [cytoplasm]
   Genes: (ERR171273.contigs.RAST.CDS.627 or ERR171273.contigs.RAST.CDS.632) and unknown gene and ERR171273.contigs.RAST.CDS.2034 and unknown gene

117. L-tryptophan reversible transport via proton symport
   H+ [extracellular] + L-tryptophan [extracellular] <-> H+ [cytoplasm] + L-tryptophan [cytoplasm]

118. Tetradecanoate transport via proton symport
   H+ [extracellular] + tetradecanoate (n-C14:0) [extracellular] -> H+ [cytoplasm] + tetradecanoate (n-C14:0) [cytoplasm]

119. L-tyrosine reversible transport via proton symport
   H+ [extracellular] + L-tyrosine [extracellular] <-> H+ [cytoplasm] + L-tyrosine [cytoplasm]

120. uracil transport in via proton symport reversible
   H+ [extracellular] + uracil [extracellular] <-> H+ [cytoplasm] + uracil [cytoplasm]
   Genes: ERR171273.contigs.RAST.CDS.1406 or ERR171273.contigs.RAST.CDS.1408 or ERR171273.contigs.RAST.CDS.3247

121. L-valine reversible transport via proton symport
   H+ [extracellular] + L-valine [extracellular] <-> H+ [cytoplasm] + L-valine [cytoplasm]
   Genes: ERR171273.contigs.RAST.CDS.2770 or ERR171273.contigs.RAST.CDS.2817 or ERR171273.contigs.RAST.CDS.2816

122. D-Xylose Reversible Transport
   aldehydo-D-xylose [extracellular] <-> aldehydo-D-xylose [cytoplasm]
   Genes: ERR171273.contigs.RAST.CDS.1060 or ERR171273.contigs.RAST.CDS.494

123. Major Facilitator (Mfs) Tcdb:2.A.18.6.3
   L-glutamate [extracellular] + Sodium [extracellular] -> L-glutamate [cytoplasm] + Sodium [cytoplasm]
   Genes: ERR171273.contigs.RAST.CDS.2188 or ERR171273.contigs.RAST.CDS.508 or ERR171273.contigs.RAST.CDS.1839

124. Major Facilitator(MFS) TCDB:2.A.1.14.6
   Chloride [extracellular] <-> Chloride [cytoplasm]
   Genes: ERR171273.contigs.RAST.CDS.1657

125. Copper transport via ABC system, EC 3.6.3.4
   ATP [cytoplasm] + Cu2+ [extracellular] + H2O [cytoplasm] -> ADP [cytoplasm] + Cu2+ [cytoplasm] + H+ [cytoplasm] + phosphate [cytoplasm]
   Genes: ERR171273.contigs.RAST.CDS.873 or ERR171273.contigs.RAST.CDS.875 or ERR171273.contigs.RAST.CDS.1332

126. Copper export via ATPase, EC 3.6.3, 3.6.3.4
   ATP [cytoplasm] + Cu2+ [cytoplasm] + H2O [cytoplasm] -> ADP [cytoplasm] + Cu2+ [extracellular] + H+ [cytoplasm] + phosphate [cytoplasm]
   Genes: ERR171273.contigs.RAST.CDS.873 or ERR171273.contigs.RAST.CDS.1332 or ERR171273.contigs.RAST.CDS.875

127. D-ribose transport out via ABC system
   ATP [cytoplasm] + H2O [cytoplasm] + D-ribose [cytoplasm] -> ADP [cytoplasm] + H+ [cytoplasm] + phosphate [cytoplasm] + D-ribose [extracellular]
   Genes: ERR171273.contigs.RAST.CDS.3190 and (ERR171273.contigs.RAST.CDS.2450 or ERR171273.contigs.RAST.CDS.3193 or ERR171273.contigs.RAST.CDS.2449 or ERR171273.contigs.RAST.CDS.2061 or ERR171273.contigs.RAST.CDS.3228 or ERR171273.contigs.RAST.CDS.3145) and unknown gene and (ERR171273.contigs.RAST.CDS.3192 or ERR171273.contigs.RAST.CDS.2448 or ERR171273.contigs.RAST.CDS.3227 or ERR171273.contigs.RAST.CDS.3144 or ERR171273.contigs.RAST.CDS.2062)

128. D-ribose transport via ABC system, EC 3.6.3.17
   ATP [cytoplasm] + H2O [cytoplasm] + D-ribose [extracellular] -> ADP [cytoplasm] + H+ [cytoplasm] + phosphate [cytoplasm] + D-ribose [cytoplasm]
   Genes: (ERR171273.contigs.RAST.CDS.2449 or ERR171273.contigs.RAST.CDS.3193 or ERR171273.contigs.RAST.CDS.2450 or ERR171273.contigs.RAST.CDS.2061 or ERR171273.contigs.RAST.CDS.3145 or ERR171273.contigs.RAST.CDS.3228) and unknown gene and ERR171273.contigs.RAST.CDS.3190 and (ERR171273.contigs.RAST.CDS.3192 or ERR171273.contigs.RAST.CDS.2448 or ERR171273.contigs.RAST.CDS.3227 or ERR171273.contigs.RAST.CDS.3144 or ERR171273.contigs.RAST.CDS.2062)